Tryptophan metabolism in an organism or community that the file does not name
Subsystem of 1496.5450.PATRIC.KEGGprot.bhi (csbl/cdifficile_diet_interactions), a genome-scale metabolic model of an organism or community that the file does not name. It holds 10 reactions and 11 genes.
The model file names no subsystems; reactions are grouped by the subsystem or pathway that their identifiers have in BiGG, VMH, KEGG or MetaCyc, so a group may be only a fragment of its pathway.
Identifiers like fbt:D770_25305 are KEGG genes, often of other species, which seem to stand in for this genome's matching genes.

1. Indole Acetamide Hydrolase (rxn38702_c), EC 3.5.1.4
   Indole-3-acetamide + H2O → Indoleacetate + NH3  (cytosol)
   Genes: fbt:D770_25305 or vei:Veis_0353 or lagg:B0E33_10030

2. 3-Indoleacetonitrile aminohydrolase (rxn38356_c), EC 3.5.5.1
   3-Indoleacetonitrile + 2 H2O ⇌ NH3 + Indoleacetate  (cytosol)
   Genes: cdf:CD630_28420 or lrs:PX52LOC_04805

3. Indole-3-acetaldehyde:NAD+ oxidoreductase (rxn31901_c), EC 1.2.1.3
   Indoleacetaldehyde + H2O + NAD ⇌ NADH + 2 H+ + Indoleacetate  (cytosol)
   Genes: cdf:CD630_22060

4. 5-Hydroxyindoleacetaldehyde:NAD+ oxidoreductase (rxn33432_c), EC 1.2.1.3
   5-Hydroxyindoleacetaldehyde + H2O + NAD ⇌ 5-Hydroxyindoleacetate + NADH + 2 H+  (cytosol)
   Genes: cdf:CD630_22060

5. 2-Aminomuconate Aminohydrolase (rxn02743_c), EC 3.5.99.5
   o-Aminomuconate + H2O → 4-Oxalocrotonate + NH3  (cytosol)
   Genes: sufl:FIL70_14010 or mau:Micau_4936

6. Arylformamidase (rxn34212_c), EC 3.5.1.9
   N-Formylkynurenine + H2O ⇌ L-Kynurenine + Formate + H+  (cytosol)
   Genes: pdc:CDIF630_02175

7. Aryl-formylamine amidohydrolase (rxn03362_c), EC 3.5.1.9
   5-Hydroxy-N-formylkynurenine + H2O ⇌ 5-Hydroxykynurenine + Formate + H+  (cytosol)
   Genes: pdc:CDIF630_02175

8. N-Formylanthranilate amidohydrolase (rxn00729_c), EC 3.5.1.9
   Formylanthranilate + H2O ⇌ Formate + H+ + Anthranilate  (cytosol)
   Genes: pdc:CDIF630_02175

9. Acetyl-CoA:aralkylamine N-acetyltransferase (rxn02084_c), EC 2.3.1.87
   Serotonin + Acetyl-CoA → N-Acetylserotonin + CoA + H+  (cytosol)
   Genes: pprf:DPRO_3122

10. Hydorogen-peroxide:hydrogen-peroxide oxidoreductase (rxn11962_c), EC 1.11.1.21, 1.11.1.6
   2 3-Hydroxyanthranilate + 4 O2 → 2 O2- + Cinnavalininate + 2 H2O2 + 2 H+  (cytosol)
   Genes: rsa:RSal33209_0845

Genes: fbt:D770_25305, vei:Veis_0353, lagg:B0E33_10030, cdf:CD630_28420, lrs:PX52LOC_04805, cdf:CD630_22060, sufl:FIL70_14010, mau:Micau_4936, pdc:CDIF630_02175, pprf:DPRO_3122, rsa:RSal33209_0845